UTP and CTP dephosphorylation II in an organism or community that the file does not name
Subsystem of GCA_900537995.1 (dienerlab/2026_strain_course), a genome-scale metabolic model of an organism or community that the file does not name. It holds 3 reactions and 8 genes.

1. ATP phosphohydrolase (protein-secreting), EC 7.1.2.2
   H2O + ATP -> Phosphate + H+ + ADP  (cytosol)
   Genes: LR027880_1_1022 or LR027880_1_191 or LR027880_1_3864 or LR027880_1_1713 or LR027880_1_2963 or LR027880_1_3373 or LR027880_1_774

2. UTP:ammonia ligase(ADP-forming), EC 6.3.4.2
   NH3 + ATP + UTP -> Phosphate + 2 H+ + ADP + CTP  (cytosol)
   Genes: LR027880_1_558

3. UTP:L-glutamine amido-ligase (ADP-forming), EC 6.3.4.2
   H2O + ATP + L-Glutamine + UTP -> Phosphate + 2 H+ + ADP + L-Glutamate + CTP  (cytosol)
   Genes: LR027880_1_558